Pathway: Lipoic acid metabolism - Rhodococcus sp. 2G
KEGG pathway rhzg00785
Organism: Rhodococcus sp. 2G (Prokaryotes > Bacteria > Actinomycetota > Rhodococcus)
Derived from the reference map by orthology, which does not show that the pathway is active here.
Only part of this genome's gene assignments is listed here.
Class: Metabolism > Metabolism of cofactors and vitamins

Lipoic acid biosynthesis, plants and bacteria, octanoyl-ACP => dihydrolipoyl-E2/H (module M00881, complete in this genome):
(1) Octanoyl-[acp] => [Lipoyl-carrier protein E2]-N6-octanoyl-L-lysine. Octanoyl-[acp] + Lipoyl-carrier protein E2 <=> [Lipoyl-carrier protein E2]-N6-octanoyl-L-lysine + Acyl-carrier protein (R12427, EC 2.3.1.181). Catalysed by lipoyl(octanoyl) transferase: BO226_10655.
(2) [Lipoyl-carrier protein E2]-N6-octanoyl-L-lysine => Enzyme N6-(dihydrolipoyl)lysine. Reaction R12423.
(3) From the substrate of step 1: Octanoyl-[acp] => [Glycine cleavage system H]-N6-octanoyl-L-lysine. Octanoyl-[acp] + Glycine cleavage system H <=> [Glycine cleavage system H]-N6-octanoyl-L-lysine + Acyl-carrier protein (R12428, EC 2.3.1.181). Catalysed by lipoyl(octanoyl) transferase: BO226_10655.
(4) [Glycine cleavage system H]-N6-octanoyl-L-lysine => Dihydrolipoylprotein. Reaction R12424.

Further reactions:
  Pyruvate + Thiamin diphosphate => 2-(alpha-Hydroxyethyl)thiamine diphosphate. Pyruvate + Thiamin diphosphate <=> 2-(alpha-Hydroxyethyl)thiamine diphosphate + CO2 (R00014, EC 1.2.4.1). Catalysed by pyruvate dehydrogenase E1 component: BO226_10980.
  2-(alpha-Hydroxyethyl)thiamine diphosphate + Enzyme N6-(lipoyl)lysine <=> [Dihydrolipoyllysine-residue acetyltransferase] S-acetyldihydrolipoyllysine + Thiamin diphosphate (R03270, EC 1.2.4.1). Catalysed by pyruvate dehydrogenase E1 component: BO226_10980.
  2-Oxoglutarate + Thiamin diphosphate => 3-Carboxy-1-hydroxypropyl-ThPP. 2-Oxoglutarate + Thiamin diphosphate <=> 3-Carboxy-1-hydroxypropyl-ThPP + CO2 (R00621, EC 1.2.4.2). Catalysed by multifunctional 2-oxoglutarate metabolism enzyme: kgd (BO226_03010).
  3-Carboxy-1-hydroxypropyl-ThPP + Enzyme N6-(lipoyl)lysine <=> [Dihydrolipoyllysine-residue succinyltransferase] S-succinyldihydrolipoyllysine + Thiamin diphosphate (R03316, EC 1.2.4.2). Catalysed by multifunctional 2-oxoglutarate metabolism enzyme: kgd.
  [Dihydrolipoyllysine-residue succinyltransferase] S-succinyldihydrolipoyllysine => Succinyl-CoA + Enzyme N6-(dihydrolipoyl)lysine. Succinyl-CoA + Enzyme N6-(dihydrolipoyl)lysine <=> CoA + [Dihydrolipoyllysine-residue succinyltransferase] S-succinyldihydrolipoyllysine (R02570, EC 2.3.1.61). Catalysed by multifunctional 2-oxoglutarate metabolism enzyme: kgd.

Modules complete in this genome:
  Lipoic acid biosynthesis, plants and bacteria, octanoyl-ACP => dihydrolipoyl-E2/H (M00881)
